Vitamin B2 metabolism in Escherichia coli MP021561 2
Subsystem of AGORA2 Escherichia coli MP021561 2, a genome-scale metabolic model of Escherichia coli MP021561 2, version 2.01. It holds 15 reactions and 18 genes.

1. 3,4-Dihydroxy-2-butanone-4-phosphate synthase (DB4PS), EC 4.1.99.12
   D-ribulose 5-phosphate(2-) => 3,4-dihydroxy-2-butanone 4-phosphate + Formate + H+  (cytosol)
   Genes: 1116136.3.3818_6.peg
   MetaNetX MNXR26412

2. riboflavin synthase (RBFSa), EC 2.5.1.9
   4-(1-D-Ribitylamino)-5-aminouracil + 3,4-dihydroxy-2-butanone 4-phosphate => 6,7-Dimethyl-8-(1-D-ribityl)lumazine + 2 H2O + phosphate  (cytosol)
   Genes: 1116136.3.912_8.peg
   MetaNetX MNXR82301

3. riboflavin synthase (RBFSb), EC 2.5.1.9
   2 6,7-Dimethyl-8-(1-D-ribityl)lumazine => 4-(1-D-Ribitylamino)-5-aminouracil + Riboflavin  (cytosol)
   Genes: 1116136.3.2210_10.peg
   MetaNetX MNXR84099

4. CTP:riboflavin 5-phosphotransferase (RBF5PT)
   CTP + Riboflavin <=> CDP + FMN + H+  (cytosol)
   Genes: WP_001300387.1

5. FMN Adenylyltransferase (FMNAT), EC 2.7.7.2
   ATP + FMN + H+ => FAD + Diphosphate  (cytosol)
   Genes: 1116136.3.432_19_17.peg
   Rhea 17240; KEGG R00161; MetaNetX MNXR95501

6. FMN reductase (FMNRx), EC 1.5.1.29
   FMN + H+ + NADH => Reduced FMN + NAD+  (cytosol)
   Genes: WP_001028095.1 or ECMP0215612_RS07540
   MetaNetX MNXR69003

7. Riboflavin Kinase (RBFK), EC 2.7.1.26
   ATP + Riboflavin => ADP + FMN + H+  (cytosol)
   Genes: 1116136.3.432_19_17.peg
   KEGG R00549; MetaNetX MNXR103429

8. diaminohydroxyphosphoribosylaminopryrimidine deaminase (25drapp) (DHPPDA2), EC 3.5.4.26
   2,5-Diamino-6-(ribosylamino)-4-(3H)-pyrimidinone 5-phosphate + H2O + H+ => 5-Amino-6-(5-phosphoribosylamino)uracil + Ammonium  (cytosol)
   Genes: 1116136.3.911_2_5.peg

9. 5-amino-6-(5-phosphoribosylamino)uracil reductase (APRAUR), EC 1.1.1.193
   5-Amino-6-(5-phosphoribosylamino)uracil + H+ + NADPH => 5-Amino-6-(5-phosphoribitylamino)uracil + NADP+  (cytosol)
   Genes: 1116136.3.911_2_5.peg
   MetaNetX MNXR745

10. pyrimidine phosphatase (PMDPHT), EC 3.1.3.-
   5-Amino-6-(5-phosphoribitylamino)uracil + H2O => 4-(1-D-Ribitylamino)-5-aminouracil + phosphate  (cytosol)
   MetaNetX MNXR4352

11. Ferroxidase (FERO), EC 1.16.3.1
   4 Fe2+ + 4 H+ + O2 => 4 Fe3+ + 2 H2O  (cytosol)
   Genes: ECMP0215612_RS06680
   MetaNetX MNXR2250

12. GTP cyclohydrolase II (GTPCII), EC 3.5.4.25
   GTP + 3 H2O => 2,5-Diamino-6-hydroxy-4-(5-phosphoribosylamino)-pyrimidine + Formate + 2 H+ + Diphosphate  (cytosol)
   Genes: 1116136.3.1854.peg
   MetaNetX MNXR2835

13. diaminohydroxyphosphoribosylaminopyrimidine deaminase (DHPPDA), EC 3.5.4.26
   2,5-Diamino-6-hydroxy-4-(5-phosphoribosylamino)-pyrimidine + H2O + H+ => 5-Amino-6-(5-phosphoribosylamino)uracil + Ammonium  (cytosol)
   Genes: (ECMP0215612_RS04475 and ECMP0215612_RS04475) or (WP_001336279.1 or ECMP0215612_RS18105)
   MetaNetX MNXR82287

14. GTP diphosphokinase (GTPDPK), EC 2.7.6.5
   ATP + GTP => AMP + Guanosine 3-diphosphate 5-triphosphate + H+  (cytosol)
   Genes: ECMP0215612_RS17660 or ECMP0215612_RS22170 or WP_000226815.1
   MetaNetX MNXR69192

15. 5-Nucleotidase (dTMP) (NTD5_a), EC 3.1.3.35, 3.1.3.5, 3.1.3.89
   H2O + NMN => phosphate + N-Ribosylnicotinamide  (cytosol)
   Genes: ECMP0215612_RS04810 or ECMP0215612_RS00255
   MetaNetX MNXR15016